A KEGG organism pathway
Organism: Rhodococcus sp. DK17 (Prokaryotes > Bacteria > Actinomycetota > Rhodococcus)
Genes are placed on KEGG's reference pathway by orthology. The organism may not use every step.
Only part of this genome's gene assignments is listed here.

[Reactions]
  Selenate => Adenylyl selenate. ATP + Selenate <=> Diphosphate + Adenylyl selenate (R04929, EC 2.7.7.4). Catalysed by bifunctional enzyme CysN/CysC: cysC (PST05_06500), cysC (PST05_07760); sulfate adenylyltransferase subunit 2: cysD (PST05_06435), cysD (PST05_06495), cysD (PST05_07765).
  Se-Methyl-L-selenocysteine => Methaneselenol. Se-Methyl-L-selenocysteine + H2O <=> Pyruvate + Ammonia + Methaneselenol (R09366, EC 4.4.1.1). Catalysed by cystathionine gamma-lyase: PST05_33195.
  Selenohomocysteine => L-Selenomethionine. Selenohomocysteine + 5-Methyltetrahydropteroyltri-L-glutamate <=> L-Selenomethionine + Tetrahydropteroyltri-L-glutamate (R09365, EC 2.1.1.14). Catalysed by 5-methyltetrahydropteroyltriglutamate--homocysteine methyltransferase: metE (PST05_10795), metE (PST05_25155).
  L-Selenomethionine => Methaneselenol. L-Selenomethionine + H2O <=> Methaneselenol + Ammonia + 2-Oxobutanoate (R04770, EC 4.4.1.1). Catalysed by cystathionine gamma-lyase: PST05_33195.

The pathway described above: Selenocompound metabolism - Rhodococcus sp. DK17
KEGG pathway rhdk00450
Class: Metabolism > Metabolism of other amino acids
